AGORA2 Enterococcus faecalis E99: Ubiquinone and other terpenoid-quinone biosynthesis
Organism: Enterococcus faecalis E99
24 reactions and 11 genes.

1. Chorismate pyruvate lyase (CHRPL), EC 4.1.3.40
   chorismate -> 4-hydroxybenzoate + Pyruvate  (cytosol)
   MetaNetX MNXR1161

2. Hydroxybenzoate octaprenyltransferase (HBZOPT), EC 2.5.1.39
   4-hydroxybenzoate + all-trans-Octaprenyl diphosphate -> 3-Octaprenyl-4-hydroxybenzoate + Diphosphate  (cytosol)
   MetaNetX MNXR55621

3. Octaprenyl-hydroxybenzoate decarboxylase (OPHBDC), EC 4.1.1.-
   3-Octaprenyl-4-hydroxybenzoate + H+ -> 2-Octaprenylphenol + CO2  (cytosol)
   MetaNetX MNXR3978

4. 2-Octaprenylphenol hydroxylase (anaerobic) (OPHHX3)
   2-Octaprenylphenol + 2 ATP + 3 H2O + NAD+ -> 2-Octaprenyl-6-hydroxyphenol + 2 ADP + 3 H+ + NADH + 2 phosphate  (cytosol)
   MetaNetX MNXR3981

5. 2-octaprenyl-6-hydroxyphenol methylase (OHPHM), EC 2.1.1.222, 2.1.1.64
   2-Octaprenyl-6-hydroxyphenol + S-Adenosyl-L-methionine -> 2-Octaprenyl-6-methoxyphenol + S-Adenosyl-L-homocysteine + H+  (cytosol)
   MetaNetX MNXR3953

6. 2-octaprenyl-6-methoxyphenol hydroxylase (anaerobic) (OMPHHX3), EC 1.14.13.-
   2-Octaprenyl-6-methoxyphenol + 2 ATP + 3 H2O + NAD+ -> 2-Octaprenyl-6-methoxy-1,4-benzoquinol + 2 ADP + 3 H+ + NADH + 2 phosphate  (cytosol)

7. 2-Octaprenyl-6-methoxy-benzoquinol methylase (OMBZLM), EC 2.1.1.201
   2-Octaprenyl-6-methoxy-1,4-benzoquinol + S-Adenosyl-L-methionine -> 2-Octaprenyl-3-methyl-6-methoxy- 1,4-benzoquinol + S-Adenosyl-L-homocysteine + H+  (cytosol)
   MetaNetX MNXR69584

8. 2-Octaprenyl-3-methyl-6-methoxy-1,4-benzoquinol hydroxylase (anaerobic) (OMMBLHX3), EC 1.14.13.-
   2-Octaprenyl-3-methyl-6-methoxy- 1,4-benzoquinol + 2 ATP + 3 H2O + NAD+ -> 2-Octaprenyl-3-methyl-5-hydroxy-6-methoxy-1,4-benzoquinol + 2 ADP + 3 H+ + NADH + 2 phosphate  (cytosol)
   MetaNetX MNXR69587

9. 3-Dimethylubiquinonol 3-methyltransferase (DMQMT), EC 2.1.1.64
   2-Octaprenyl-3-methyl-5-hydroxy-6-methoxy-1,4-benzoquinol + S-Adenosyl-L-methionine -> S-Adenosyl-L-homocysteine + H+ + Ubiquinol-8  (cytosol)
   MetaNetX MNXR1632

10. S-adenosylmethione,2-demthylmenaquinone methyltransferase (menaquinone 7) (AMMQT72)
   S-Adenosyl-L-homocysteine + Menaquinol 7 + NADP+ -> 2-Demethylmenaquinone 7 + S-Adenosyl-L-methionine + NADPH  (cytosol)
   MetaNetX MNXR93929

11. 1,4-dihydroxy-2-naphthoate polyprenyltransferase (DHNAOT7), EC 2.5.1.74
   2-Demethylmenaquinone 7 + CO2 + NADH + Diphosphate -> 1,4-Dihydroxy-2-naphthoate + all-trans-Heptaprenyl diphosphate + NAD+  (cytosol)
   MetaNetX MNXR79883

12. 1,4-dihydroxy-2-naphthoate octaprenyltransferase (DHNAOT)
   1,4-Dihydroxy-2-naphthoate + all-trans-Octaprenyl diphosphate -> 2-Demethylmenaquinone 8 + CO2 + H+ + Diphosphate  (cytosol)
   Genes: 1169284.3.2007.peg or 1169284.3.2853.peg

13. S-adenosylmethione:2-demthylmenaquinone methyltransferase (menaquinone 8) (AMMQT8r)
   2-Demethylmenaquinone 8 + S-Adenosyl-L-methionine <-> S-Adenosyl-L-homocysteine + H+ + Menaquinone 8  (cytosol)
   MetaNetX MNXR68360

14. 1,4-dihydroxy-2-naphthoate octaprenyltransferase (DHNAOT4), EC 2.5.1.74
   1,4-Dihydroxy-2-naphthoate + H+ + all-trans-Octaprenyl diphosphate -> 2-Demethylmenaquinol 8 + CO2 + Diphosphate  (cytosol)
   MetaNetX MNXR55224

15. S-adenosylmethione:2-demthylmenaquinole methyltransferase (menaquinone 8) (AMMQLT8), EC 2.1.1.163
   2-Demethylmenaquinol 8 + S-Adenosyl-L-methionine -> S-Adenosyl-L-homocysteine + H+ + Menaquinol 8  (cytosol)
   MetaNetX MNXR710

16. 2 succinyl 6 hydroxy 2 4 cyclohexadiene 1 carboxylate synthase (2S6HCC), EC 4.2.99.20, 2.2.1.9
   2-Oxoglutarate + H+ + Isochorismate <-> 2-Succinyl-6-hydroxy-2,4-cyclohexadiene-1-carboxylate + CO2 + Pyruvate  (cytosol)
   MetaNetX MNXR27537

17. O-succinylbenzoate-CoA synthase (SUCBZS), EC 4.2.1.-
   2-Succinyl-6-hydroxy-2,4-cyclohexadiene-1-carboxylate -> H2O + o-Succinylbenzoate  (cytosol)
   Genes: 1169284.3.395.peg or 1169284.3.846.peg
   MetaNetX MNXR4945

18. o-succinylbenzoate-CoA ligase (SUCBZL), EC 6.2.1.26
   ATP + CoA + o-Succinylbenzoate -> AMP + Diphosphate + O-Succinylbenzoyl-CoA  (cytosol)
   Genes: 1169284.3.391.peg
   MetaNetX MNXR4944

19. 1,4-dihydroxy-2-naphthoyl-CoA synthase (DHNAS)
   H+ + O-Succinylbenzoyl-CoA -> 1,4-Dihydroxy-2-naphthoyl-CoA + H2O  (cytosol)
   Genes: WM9_RS07905

20. 1,4-dihydroxy-2-naphthoyl-CoA hydrolase (NCOAH)
   1,4-Dihydroxy-2-naphthoyl-CoA + H2O -> CoA + 1,4-Dihydroxy-2-naphthoate + H+  (cytosol)
   Genes: 1169284.3.389.peg

21. naphthoate synthase (NPHS), EC 4.1.3.36
   O-Succinylbenzoyl-CoA -> CoA + 1,4-Dihydroxy-2-naphthoate  (cytosol)
   Genes: 1169284.3.390.peg
   MetaNetX MNXR3857

22. isochorismate synthase (ICHORS), EC 5.4.99.6
   chorismate <-> Isochorismate  (cytosol)
   Genes: 1169284.3.392.peg
   MetaNetX MNXR3070

23. 2-succinyl-5-enolpyruvyl-6-hydroxy-3-cyclohexene-1-carboxylic-acid synthase (SEPHCHS), EC 2.2.1.9
   2-Oxoglutarate + H+ + Isochorismate -> 2-Succinyl-5-enolpyruvyl-6-hydroxy-3-cyclohexene-1-carboxylate + CO2  (cytosol)
   Genes: 1169284.3.393.peg
   MetaNetX MNXR57284

24. 2-succinyl-6-hydroxy-2,4-cyclohexadiene-1-carboxylate synthase (SHCHCS3), EC 4.2.99.20
   2-Succinyl-5-enolpyruvyl-6-hydroxy-3-cyclohexene-1-carboxylate -> 2-Succinyl-6-hydroxy-2,4-cyclohexadiene-1-carboxylate + Pyruvate  (cytosol)
   Genes: 1169284.3.394.peg
   MetaNetX MNXR57288

Genes: 1169284.3.2007.peg, 1169284.3.2853.peg, WM9_RS07905, 1169284.3.392.peg, 1169284.3.389.peg, 1169284.3.390.peg, 1169284.3.393.peg, 1169284.3.394.peg, 1169284.3.391.peg, 1169284.3.395.peg, 1169284.3.846.peg